1170318.3 (emmamglass/PATHGENN): Arginine and proline metabolism
Organism: Cutibacterium avidum 44067
25 reactions and 28 genes.
The model file names no subsystems; reactions are grouped by the subsystem or pathway that their identifiers have in BiGG, VMH, KEGG or MetaCyc, so a group may be only a fragment of its pathway.
Identifiers like sfa:Sfla_2548 are KEGG genes, often of other species, which seem to stand in for this genome's matching genes.

1. Creatinine iminohydrolase, EC 3.5.4.1, 3.5.4.21
   Creatinine + H2O + H+ <-> N-Methylhydantoin + NH3  (cytosol)
   Genes: sfa:Sfla_2548

2. 5-Aminopentanoate:lipoate oxidoreductase (cyclizing), EC 1.21.4.1
   (R)-Lipoic acid + 5-Aminopentanoate <-> D-Proline + Dihydrolipoate  (cytosol)
   Genes: pad:TIIST44_04200

3. HPROa, EC 1.5.1.2
   trans-4-Hydroxy-L-proline + NAD <-> 3-Hydroxy-L-1-pyrroline-5-carboxylate + NADH + 2 H+  (cytosol)
   Genes: pra:PALO_08970 or acij:JS278_00711

4. L-hydroxyproline dehydrogenase (NADP), EC 1.5.1.2
   NADP + trans-4-Hydroxy-L-proline <-> NADPH + 2 H+ + 3-Hydroxy-L-1-pyrroline-5-carboxylate  (cytosol)
   Genes: pra:PALO_08970 or acij:JS278_00711

5. 2-N-acetyl-L-ornithine:2-oxoglutarate 5-aminotransferase, EC 2.6.1.11
   2-Oxoglutarate + N-Acetylornithine <-> 2-Acetamido-5-oxopentanoate + L-Glutamate  (cytosol)
   Genes: pra:PALO_04335

6. Amino-Acid N-Acetyltransferase, EC 2.3.1.1
   Acetyl-CoA + L-Glutamate -> N-Acetyl-L-glutamate + CoA + H+  (cytosol)
   Genes: pos:DT070_16340 or pra:PALO_04325 or leif:HF024_17680 or bss:BSUW23_10200

7. 2-N-acetyl-L-ornithine:L-glutamate N-acetyltransferase, EC 2.3.1.35
   N-Acetylornithine + L-Glutamate <-> Ornithine + N-Acetyl-L-glutamate  (cytosol)
   Genes: pra:PALO_04325

8. L-Ornithine Ammonia-Lyase (Cyclizing; L-Proline-Forming), EC 4.3.1.12
   Ornithine -> L-Proline + NH3  (cytosol)
   Genes: amd:AMED_4796 or car:cauri_1343

9. 1-pyrroline-5-carboxylate reductase, EC 1.5.1.2
   NADP + L-Proline <-> 1-Pyrroline-5-carboxylate + NADPH + 2 H+  (cytosol)
   Genes: pra:PALO_08970 or acij:JS278_00711

10. 1-pyrroline-5-carboxylate reductase, EC 1.5.1.2
   NAD + L-Proline <-> NADH + 2 H+ + 1-Pyrroline-5-carboxylate  (cytosol)
   Genes: pra:PALO_08970 or acij:JS278_00711

11. Proline Racemase, EC 5.1.1.4
   L-Proline -> D-Proline  (cytosol)
   Genes: hdi:HDIA_0807

12. Carbamoyl-phosphate:L-ornithine carbamoyltransferase, EC 2.1.3.3
   Ornithine + Carbamoylphosphate -> Phosphate + H+ + Citrulline  (cytosol)
   Genes: pra:PALO_00455

13. Ornithine Decarboxylase, EC 4.1.1.17
   Ornithine + H+ -> Putrescine + CO2  (cytosol)
   Genes: nsh:GXM_10276

14. Acetyl-Coa:Putrescine N-Acetyltransferase, EC 2.3.1.57
   Acetyl-CoA + Putrescine -> N-Acetylputrescine + CoA + H+  (cytosol)
   Genes: vfu:vfu_B01251 or vhl:BME96_02575

15. N-Acetylputrescine:oxygen, EC 1.4.3.4
   H2O + O2 + N-Acetylputrescine -> N4-Acetylaminobutanal + NH3 + H2O2  (cytosol)
   Genes: pra:PALO_09275

16. ACETYLGLUTKIN-RXN, EC 2.7.2.8
   ATP + N-Acetyl-L-glutamate <-> n-acetylglutamyl-phosphate + ADP  (cytosol)
   Genes: pra:PALO_04330

17. N-Acetyl-G-Glutamyl-Phosphate Reductase, Irreversible, Mitochondrial, EC 1.2.1.38
   NADPH + H+ + n-acetylglutamyl-phosphate <-> NADP + Phosphate + 2-Acetamido-5-oxopentanoate  (cytosol)
   Genes: pra:PALO_04320

18. ATP-L-glutamate 5-phosphotransferase, EC 2.7.2.11
   ATP + L-Glutamate <-> L-Glutamyl 5-phosphate + ADP  (cytosol)
   Genes: pra:PALO_06730

19. Glutamate-5-Semialdehyde Dehydrogenase, Glyoxysome, EC 1.2.1.41
   NADPH + H+ + L-Glutamyl 5-phosphate -> NADP + Phosphate + L-Glutamate5-semialdehyde  (cytosol)
   Genes: pra:PALO_06725

20. L-Glutamate 5-semialdehyde:NAD+ oxidoreductase, EC 1.2.1.88, 1.5.1.12
   L-Glutamate5-semialdehyde + H2O + NAD <-> NADH + L-Glutamate + 2 H+  (cytosol)
   Genes: rcp:RCAP_rcc02647

21. L-erythro-4-Hydroxyglutamate:NAD+ oxidoreductase, EC 1.5.1.12, 1.5.99.8
   4-Hydroxy-L-glutamate + NADH + 2 H+ <-> L-4-Hydroxyglutamatesemialdehyde + H2O + NAD  (cytosol)
   Genes: rcp:RCAP_rcc02647

22. 4-Guanidinobutanamide amidohydrolase, EC 3.5.1.4
   4-Guanidinobutanamide + H2O -> 4-Guanidinobutanoate + NH3  (cytosol)
   Genes: lagg:B0E33_10030 or bsed:DN745_04490

23. ARGININE-DEIMINASE-RXN, EC 3.5.3.6
   H2O + L-Arginine -> NH3 + Citrulline  (cytosol)
   Genes: pra:PALO_07830 or pra:PALO_02395

24. Urea-1-carboxylate amidohydrolase, EC 3.5.1.54
   Allophanate + H2O + 3 H+ -> 2 CO2 + 2 NH3  (cytosol)
   Genes: acb:A1S_1269

25. rxn05124, EC 1.4.3.-, 1.4.3.M3
   gamma-L-Glutamylputrescine + H2O + O2 -> gamma-glutamyl-gamma-butyraldehyde + NH3 + H2O2  (cytosol)
   Genes: bac:BamMC406_5161

Genes: sfa:Sfla_2548, amd:AMED_4796, car:cauri_1343, pad:TIIST44_04200, pra:PALO_08970, acij:JS278_00711, pra:PALO_00455, pos:DT070_16340, pra:PALO_04325, leif:HF024_17680, bss:BSUW23_10200, pra:PALO_06730, pra:PALO_04330, pra:PALO_04335, rcp:RCAP_rcc02647, lagg:B0E33_10030, bsed:DN745_04490, nsh:GXM_10276, vfu:vfu_B01251, vhl:BME96_02575, pra:PALO_07830, pra:PALO_02395, pra:PALO_04320, acb:A1S_1269, pra:PALO_09275, hdi:HDIA_0807, bac:BamMC406_5161, pra:PALO_06725